GCF_009876415.1 (pascalaldo/bigg_models_data): Lipid Metabolism
Organism: an organism or community that the file does not name
3 reactions and 3 genes.
The model file names no subsystems; reactions are grouped by the subsystem or pathway that their identifiers have in BiGG, VMH, KEGG or MetaCyc, so a group may be only a fragment of its pathway.

1. Glycerate kinase
   ATP + (R)-Glycerate -> 3-Phospho-D-glycerate + ADP + H+  (cytosol)
   Genes: CLOINNGCF_009876415_02530

2. Glycerol kinase (reversible)
   ATP + Glycerol -> ADP + Glycerol 3-phosphate + H+  (cytosol)
   Genes: CLOINNGCF_009876415_15870

3. NAD diphosphatase, peroxisomal
   H2O + Nicotinamide adenine dinucleotide <-> AMP + NMN + 2 H+  (cytosol)
   Genes: CLOINNGCF_009876415_01400

Genes: CLOINNGCF_009876415_02530, CLOINNGCF_009876415_15870, CLOINNGCF_009876415_01400